Galactose metabolism in Lactiplantibacillus plantarum
Subsystem of Lactobacillus plantarum strain RI-393 (Tjmoutinho/Lactobacillus), a genome-scale metabolic model of Lactiplantibacillus plantarum. It holds 16 reactions and 19 genes.
The model file names no subsystems; reactions are grouped by the subsystem or pathway that their identifiers have in BiGG, VMH, KEGG or MetaCyc, so a group may be only a fragment of its pathway.

1. UDPglucose 4-epimerase (rxn00214_c), EC 5.1.3.2
   UDP-glucose <=> UDP-galactose  (cytosol)
   Genes: 1590_._620_._peg_._2072 or 1590_._620_._peg_._2768 or 1590_._620_._peg_._836

2. UDP-D-galactopyranose furanomutase (rxn00358_c), EC 5.4.99.9
   UDP-galactose <=> UDP-D-galacto-1,4-furanose  (cytosol)
   Genes: 1590_._620_._peg_._1008

3. UTP:alpha-D-galactose-1-phosphate uridylyltransferase (rxn00355_c), EC 2.7.7.10
   UTP + D-Galactose 1-phosphate <=> PPi + UDP-galactose  (cytosol)
   Genes: 1590_._620_._peg_._2206 or 1590_._620_._peg_._837

4. D-Galactose 6-phosphate ketol-isomerase (rxn02318_c), EC 5.3.1.26
   6-Phospho-D-galactose <=> D-Tagatose 6-phosphate  (cytosol)
   Genes: 1590_._620_._peg_._1333

5. UTP:D-Tagatose 6-phosphate 1-phosphotransferase (rxn02316_c), EC 2.7.1.11
   UTP + D-Tagatose 6-phosphate <=> UDP + H+ + D-Tagatose 1,6-biphosphate  (cytosol)
   Genes: 1590_._620_._peg_._1502 or 1590_._620_._peg_._2037

6. CTP:D-Tagatose 6-phosphate 1-phosphotransferase (rxn02315_c), EC 2.7.1.11
   CTP + D-Tagatose 6-phosphate <=> H+ + CDP + D-Tagatose 1,6-biphosphate  (cytosol)
   Genes: 1590_._620_._peg_._1502 or 1590_._620_._peg_._2037

7. ATP:D-tagatose-6-phosphate 1-phosphotransferase (rxn02314_c), EC 2.7.1.11, 2.7.1.144, 2.7.1.56
   ATP + D-Tagatose 6-phosphate <=> ADP + H+ + D-Tagatose 1,6-biphosphate  (cytosol)
   Genes: 1590_._620_._peg_._2777 or 1590_._620_._peg_._2945 or (1590_._620_._peg_._1502 or 1590_._620_._peg_._2037) or 1590_._620_._peg_._835

8. ITP:D-Tagatose 6-phosphate 1-phosphotransferase (rxn02317_c), EC 2.7.1.11
   ITP + D-Tagatose 6-phosphate <=> H+ + IDP + D-Tagatose 1,6-biphosphate  (cytosol)
   Genes: 1590_._620_._peg_._1502 or 1590_._620_._peg_._2037

9. Galactitol-1-phosphate:NAD oxidoreductase (rxn03856_c), EC 1.1.1.-, 1.1.1.251
   NAD + Galactitol 1-phosphate <=> NADH + H+ + D-Tagatose 6-phosphate  (cytosol)
   Genes: 1590_._620_._peg_._1325 or 1590_._620_._peg_._1325

10. a-galactosidase (stachyose) (rxn02596_c), EC 3.2.1.22
   H2O + Stachyose => Galactose + Melitose  (cytosol)
   Genes: 1590_._620_._peg_._832

11. melibiose galactohydrolase (rxn00817_c), EC 3.2.1.22
   H2O + Melibiose <=> D-Glucose + Galactose  (cytosol)
   Genes: 1590_._620_._peg_._832

12. ATP:D-galactose 1-phosphotransferase (rxn00808_c), EC 2.7.1.6
   ATP + Galactose <=> ADP + H+ + D-Galactose 1-phosphate  (cytosol)
   Genes: 1590_._620_._peg_._835

13. Raffinose galactohydrolase (rxn00818_c), EC 3.2.1.22
   H2O + Melitose => Sucrose + Galactose  (cytosol)
   Genes: 1590_._620_._peg_._832

14. sucrose glucohydrolase (rxn00575_c), EC 3.2.1.10, 3.2.1.20, 3.2.1.48
   H2O + Sucrose => D-Glucose + D-Fructose  (cytosol)
   Genes: (1590_._620_._peg_._703 or 1590_._620_._peg_._706 or 1590_._620_._peg_._720) or 1590_._620_._peg_._94

15. 2-dehydro-3-deoxy-D-galactonate-6-phosphate D-glyceraldehyde-3-phosphate-lyase (pyruvate-forming) (rxn00783_c), EC 4.1.2.21, 4.1.2.55
   2-Dehydro-3-deoxy-D-galactonate 6-phosphate <=> Pyruvate + Glyceraldehyde3-phosphate  (cytosol)
   Genes: 1590_._620_._peg_._2444

16. rxn03838 (rxn03838_c), EC 3.2.1.22
   H2O + Manninotriose => Galactose + Melibiose  (cytosol)
   Genes: 1590_._620_._peg_._832